Geraniol degradation in Bradyrhizobium sp. (strain ORS278)
Subsystem of Path2Models BMID000000141007, a genome-scale metabolic model of Bradyrhizobium sp. (strain ORS278). It holds 10 reactions and 23 genes.
The model assigns no subsystems; reactions are grouped by the KEGG pathway of their KEGG reaction, so a group may be only a fragment of its pathway. Arrows are two-way because the pipeline did not curate directions.

- 2 H(+) + 3-(4-methylpent-3-en-1-yl)pent-2-enedioyl-CoA + ADP + phosphate ⇌ ATP + bicarbonate + Geranoyl-CoA in the intracellular. Geranoyl-CoA:carbon-dioxide ligase (ADP-forming) (EC 6.4.1.5), encoded by BRADO6875 or BRADO6876.
- AH2 + Geranoyl-CoA ⇌ citronellyll-CoA + an oxidized electron acceptor in the intracellular. R08089 (EC 1.3.99.-), encoded by BRADO6880.
- FADH2 + (2E)-5-methylhexa-2,4-dienoyl-CoA ⇌ 5-methylhex-4-enoyl-CoA + FAD in the intracellular. R08092 (EC 1.3.99.-), encoded by BRADO0652 or BRADO0934 or BRADO0935 or BRADO0936 or BRADO0984 or BRADO0985 or BRADO2769 or BRADO3035 or BRADO3138 or BRADO3459 or BRADO4362 or BRADO6725 or BRADO6840 or BRADO6841.
- H2O + (2E)-5-methylhexa-2,4-dienoyl-CoA ⇌ 3-hydroxy-5-methylhex-4-enoyl-CoA in the intracellular. 3-hydroxy-5-methylhex-4-enoyl-CoA hydro-lyase (EC 4.2.1.-, 4.2.1.17), encoded by BRADO2663 or BRADO3139 or BRADO6723.
- H(+) + NADH(2-) + 5-methyl-3-oxo-4-hexenoyl-CoA ⇌ 3-hydroxy-5-methylhex-4-enoyl-CoA + NAD(+) in the intracellular. 3-hydroxy-5-methylhex-4-enoyl-CoA:NAD+ oxidoreductase (EC 1.1.1.35), encoded by BRADO6723.
- H2O + (R)-(+)-citronellal + NAD(+) ⇌ H(+) + H(+) + NADH(2-) + citronellate in the intracellular. R08087 (EC 1.2.1.-), encoded by BRADO3017.
- H2O + (S)-(-)-citronellal + NAD(+) ⇌ H(+) + H(+) + NADH(2-) + citronellate in the intracellular. R08096 (EC 1.2.1.-), encoded by BRADO3017.
- 2 H(+) + NADH(2-) + geranate ⇌ geranial + H2O + NAD(+) in the intracellular. R08086 (EC 1.2.1.-, 1.2.1.86), encoded by BRADO3017.
- H2O + cis-geranoyl-CoA(4-) ⇌ H(+) + CoA + geranate in the intracellular. R08097 (EC 2.8.3.-), encoded by BRADO2714.
- 4 H(+) + acetate + 7-methyl-3-oxooct-6-enoyl-CoA OK ⇌ 4 H(+) + 3-hydroxy-3-(4-methylpent-3-en-1-yl)glutaryl-CoA(5-) in the intracellular. 3-hydroxy-3-(4-methylpent-3-en-1-yl)glutaryl-CoA acetate-lyase (7-methyl-3-oxooct-6-enoyl-CoA-forming) (EC 4.1.3.26, 4.1.3.4), encoded by BRADO3681.